AGORA2 Lachnoclostridium nov ERR2221145: Transport, extracellular (part 2 of 2)
Organism: Lachnoclostridium nov ERR2221145
140 reactions and 337 genes.
Reactions are grouped by the subsystem they have in other AGORA2 strains.

66. H2O Transport via Diffusion
   H2O [extracellular] ⇌ H2O [cytoplasm]

67. Heme transport via ABC system, EC 3.6.3.41
   ATP [cytoplasm] + H2O [cytoplasm] + Protoheme [extracellular] → ADP [cytoplasm] + H+ [cytoplasm] + Protoheme [cytoplasm] + phosphate [cytoplasm]

68. hexanesulfonate transport via ABC system
   ATP [cytoplasm] + H2O [cytoplasm] + hexanesulfonate [extracellular] → ADP [cytoplasm] + H+ [cytoplasm] + hexanesulfonate [cytoplasm] + phosphate [cytoplasm]
   Genes: ERR2221145.contigs.RAST.CDS.526 and ERR2221145.contigs.RAST.CDS.527 and (ERR2221145.contigs.RAST.CDS.2612 or ERR2221145.contigs.RAST.CDS.525)

69. Mercury (Hg+2) ABC transporter
   ATP [cytoplasm] + H2O [cytoplasm] + Hg2+ [cytoplasm] → ADP [cytoplasm] + H+ [cytoplasm] + Hg2+ [extracellular] + phosphate [cytoplasm]
   Genes: ERR2221145.contigs.RAST.CDS.4196 or ERR2221145.contigs.RAST.CDS.3679 or ERR2221145.contigs.RAST.CDS.5962 or ERR2221145.contigs.RAST.CDS.2242 or ERR2221145.contigs.RAST.CDS.6033

70. Hypoxanthine Transport
   Hypoxanthine [extracellular] ⇌ Hypoxanthine [cytoplasm]
   Genes: ERR2221145.contigs.RAST.CDS.4472 or ERR2221145.contigs.RAST.CDS.3114

71. L-isoleucine transport via ABC system
   ATP [cytoplasm] + H2O [cytoplasm] + L-isoleucine [extracellular] → ADP [cytoplasm] + H+ [cytoplasm] + L-isoleucine [cytoplasm] + phosphate [cytoplasm]
   Genes: ERR2221145.contigs.RAST.CDS.575 or ERR2221145.contigs.RAST.CDS.1414 or ERR2221145.contigs.RAST.CDS.1771 or ERR2221145.contigs.RAST.CDS.4516 or ERR2221145.contigs.RAST.CDS.2083 or ERR2221145.contigs.RAST.CDS.5126 or ERR2221145.contigs.RAST.CDS.704 or ERR2221145.contigs.RAST.CDS.1464 or ERR2221145.contigs.RAST.CDS.716 or ERR2221145.contigs.RAST.CDS.3554 or ERR2221145.contigs.RAST.CDS.1468 or ERR2221145.contigs.RAST.CDS.720 or ERR2221145.contigs.RAST.CDS.708 or ERR2221145.contigs.RAST.CDS.2079 or ERR2221145.contigs.RAST.CDS.579 or ERR2221145.contigs.RAST.CDS.3550 or ERR2221145.contigs.RAST.CDS.4520 or ERR2221145.contigs.RAST.CDS.1410 or ERR2221145.contigs.RAST.CDS.1775 or ERR2221145.contigs.RAST.CDS.1773 or ERR2221145.contigs.RAST.CDS.577 or ERR2221145.contigs.RAST.CDS.4518 or ERR2221145.contigs.RAST.CDS.718 or ERR2221145.contigs.RAST.CDS.2081 or ERR2221145.contigs.RAST.CDS.5282 or ERR2221145.contigs.RAST.CDS.1466 or ERR2221145.contigs.RAST.CDS.706 or ERR2221145.contigs.RAST.CDS.1412 or ERR2221145.contigs.RAST.CDS.3552 or ERR2221145.contigs.RAST.CDS.1413 or ERR2221145.contigs.RAST.CDS.576 or ERR2221145.contigs.RAST.CDS.2082 or ERR2221145.contigs.RAST.CDS.1772 or ERR2221145.contigs.RAST.CDS.5125 or ERR2221145.contigs.RAST.CDS.3553 or ERR2221145.contigs.RAST.CDS.705 or ERR2221145.contigs.RAST.CDS.717 or ERR2221145.contigs.RAST.CDS.1465 or ERR2221145.contigs.RAST.CDS.4517 or ERR2221145.contigs.RAST.CDS.4519 or ERR2221145.contigs.RAST.CDS.707 or ERR2221145.contigs.RAST.CDS.1411 or ERR2221145.contigs.RAST.CDS.5123 or ERR2221145.contigs.RAST.CDS.3551 or ERR2221145.contigs.RAST.CDS.2080 or ERR2221145.contigs.RAST.CDS.578 or ERR2221145.contigs.RAST.CDS.1774 or ERR2221145.contigs.RAST.CDS.719 or ERR2221145.contigs.RAST.CDS.1467

72. L-isoleucine reversible transport via proton symport
   H+ [extracellular] + L-isoleucine [extracellular] ⇌ H+ [cytoplasm] + L-isoleucine [cytoplasm]
   Genes: ERR2221145.contigs.RAST.CDS.4133 or ERR2221145.contigs.RAST.CDS.1797

73. Indole transport via proton symport, reversible
   H+ [extracellular] + Indole [extracellular] ⇌ H+ [cytoplasm] + Indole [cytoplasm]

74. isethionate transport via ABC system
   ATP [cytoplasm] + H2O [cytoplasm] + Isethionic acid [extracellular] → ADP [cytoplasm] + H+ [cytoplasm] + Isethionic acid [cytoplasm] + phosphate [cytoplasm]
   Genes: (ERR2221145.contigs.RAST.CDS.525 or ERR2221145.contigs.RAST.CDS.2612) and ERR2221145.contigs.RAST.CDS.526 and ERR2221145.contigs.RAST.CDS.527

75. L-cysteate transport via ABC system
   L-cysteate(1-) [extracellular] + ATP [cytoplasm] + H2O [cytoplasm] → L-cysteate(1-) [cytoplasm] + ADP [cytoplasm] + H+ [cytoplasm] + phosphate [cytoplasm]
   Genes: (ERR2221145.contigs.RAST.CDS.2612 or ERR2221145.contigs.RAST.CDS.525) and ERR2221145.contigs.RAST.CDS.527 and ERR2221145.contigs.RAST.CDS.526

76. L-leucine transport via ABC system
   ATP [cytoplasm] + H2O [cytoplasm] + L-leucine [extracellular] → ADP [cytoplasm] + H+ [cytoplasm] + L-leucine [cytoplasm] + phosphate [cytoplasm]
   Genes: ERR2221145.contigs.RAST.CDS.5126 or ERR2221145.contigs.RAST.CDS.704 or ERR2221145.contigs.RAST.CDS.1464 or ERR2221145.contigs.RAST.CDS.3554 or ERR2221145.contigs.RAST.CDS.716 or ERR2221145.contigs.RAST.CDS.4516 or ERR2221145.contigs.RAST.CDS.1771 or ERR2221145.contigs.RAST.CDS.2083 or ERR2221145.contigs.RAST.CDS.575 or ERR2221145.contigs.RAST.CDS.1414 or ERR2221145.contigs.RAST.CDS.720 or ERR2221145.contigs.RAST.CDS.1468 or ERR2221145.contigs.RAST.CDS.2079 or ERR2221145.contigs.RAST.CDS.708 or ERR2221145.contigs.RAST.CDS.3550 or ERR2221145.contigs.RAST.CDS.579 or ERR2221145.contigs.RAST.CDS.1775 or ERR2221145.contigs.RAST.CDS.4520 or ERR2221145.contigs.RAST.CDS.1410 or ERR2221145.contigs.RAST.CDS.3552 or ERR2221145.contigs.RAST.CDS.1412 or ERR2221145.contigs.RAST.CDS.718 or ERR2221145.contigs.RAST.CDS.4518 or ERR2221145.contigs.RAST.CDS.577 or ERR2221145.contigs.RAST.CDS.1773 or ERR2221145.contigs.RAST.CDS.1466 or ERR2221145.contigs.RAST.CDS.706 or ERR2221145.contigs.RAST.CDS.5282 or ERR2221145.contigs.RAST.CDS.2081 or ERR2221145.contigs.RAST.CDS.5125 or ERR2221145.contigs.RAST.CDS.576 or ERR2221145.contigs.RAST.CDS.1413 or ERR2221145.contigs.RAST.CDS.1772 or ERR2221145.contigs.RAST.CDS.2082 or ERR2221145.contigs.RAST.CDS.4517 or ERR2221145.contigs.RAST.CDS.717 or ERR2221145.contigs.RAST.CDS.1465 or ERR2221145.contigs.RAST.CDS.705 or ERR2221145.contigs.RAST.CDS.3553 or ERR2221145.contigs.RAST.CDS.5123 or ERR2221145.contigs.RAST.CDS.3551 or ERR2221145.contigs.RAST.CDS.4519 or ERR2221145.contigs.RAST.CDS.707 or ERR2221145.contigs.RAST.CDS.1411 or ERR2221145.contigs.RAST.CDS.2080 or ERR2221145.contigs.RAST.CDS.578 or ERR2221145.contigs.RAST.CDS.1774 or ERR2221145.contigs.RAST.CDS.719 or ERR2221145.contigs.RAST.CDS.1467

77. L-leucine reversible transport via proton symport
   H+ [extracellular] + L-leucine [extracellular] ⇌ H+ [cytoplasm] + L-leucine [cytoplasm]
   Genes: ERR2221145.contigs.RAST.CDS.4133 or ERR2221145.contigs.RAST.CDS.1797

78. L-lysine transport out via proton antiport reversible
   H+ [extracellular] + L-lysine [cytoplasm] ⇌ H+ [cytoplasm] + L-lysine [extracellular]
   Genes: ERR2221145.contigs.RAST.CDS.6192 or ERR2221145.contigs.RAST.CDS.792

79. maltohexaose transport via ABC system
   ATP [cytoplasm] + H2O [cytoplasm] + Maltohexaose [extracellular] → ADP [cytoplasm] + H+ [cytoplasm] + Maltohexaose [cytoplasm] + phosphate [cytoplasm]
   Genes: ERR2221145.contigs.RAST.CDS.4119 or ERR2221145.contigs.RAST.CDS.2483 or ERR2221145.contigs.RAST.CDS.4349 or ERR2221145.contigs.RAST.CDS.1424 or ERR2221145.contigs.RAST.CDS.2482 or ERR2221145.contigs.RAST.CDS.2349 or ERR2221145.contigs.RAST.CDS.1303 or ERR2221145.contigs.RAST.CDS.1425 or ERR2221145.contigs.RAST.CDS.4350 or ERR2221145.contigs.RAST.CDS.4121 or ERR2221145.contigs.RAST.CDS.730

80. Maltotriose transport via ABC system, EC 3.6.3
   ATP [cytoplasm] + H2O [cytoplasm] + maltotriose [extracellular] → ADP [cytoplasm] + H+ [cytoplasm] + maltotriose [cytoplasm] + phosphate [cytoplasm]
   Genes: (ERR2221145.contigs.RAST.CDS.4119 or ERR2221145.contigs.RAST.CDS.2483 or ERR2221145.contigs.RAST.CDS.1424 or ERR2221145.contigs.RAST.CDS.4349) and (ERR2221145.contigs.RAST.CDS.2482 or ERR2221145.contigs.RAST.CDS.1425 or ERR2221145.contigs.RAST.CDS.2349 or ERR2221145.contigs.RAST.CDS.1303 or ERR2221145.contigs.RAST.CDS.4350) and unknown gene and (ERR2221145.contigs.RAST.CDS.4121 or ERR2221145.contigs.RAST.CDS.730)

81. maltose transport via ABC system, EC 3.6.3.19
   ATP [cytoplasm] + H2O [cytoplasm] + Maltose [extracellular] → ADP [cytoplasm] + H+ [cytoplasm] + Maltose [cytoplasm] + phosphate [cytoplasm]
   Genes: ((ERR2221145.contigs.RAST.CDS.4358 or ERR2221145.contigs.RAST.CDS.934) and ERR2221145.contigs.RAST.CDS.933 and (ERR2221145.contigs.RAST.CDS.5774 or ERR2221145.contigs.RAST.CDS.5773)) or ERR2221145.contigs.RAST.CDS.2712 or ERR2221145.contigs.RAST.CDS.412 or ((ERR2221145.contigs.RAST.CDS.4121 or ERR2221145.contigs.RAST.CDS.730) and (ERR2221145.contigs.RAST.CDS.2349 or ERR2221145.contigs.RAST.CDS.1303 or ERR2221145.contigs.RAST.CDS.1425 or ERR2221145.contigs.RAST.CDS.2482 or ERR2221145.contigs.RAST.CDS.4350) and (ERR2221145.contigs.RAST.CDS.1424 or ERR2221145.contigs.RAST.CDS.4349 or ERR2221145.contigs.RAST.CDS.2483 or ERR2221145.contigs.RAST.CDS.4119))

82. maltose transport via PEP:Pyr PTS
   Maltose [extracellular] + Phosphoenolpyruvate [cytoplasm] → Maltose 6-phosphate [cytoplasm] + Pyruvate [cytoplasm]
   Genes: ERR2221145.contigs.RAST.CDS.5781 and unknown gene and (ERR2221145.contigs.RAST.CDS.4285 or ERR2221145.contigs.RAST.CDS.1310 or ERR2221145.contigs.RAST.CDS.5958 or ERR2221145.contigs.RAST.CDS.5382 or ERR2221145.contigs.RAST.CDS.3515) and (ERR2221145.contigs.RAST.CDS.1310 or ERR2221145.contigs.RAST.CDS.4285 or ERR2221145.contigs.RAST.CDS.3515 or ERR2221145.contigs.RAST.CDS.5958 or ERR2221145.contigs.RAST.CDS.5382)

83. D-mannose transport via PEP:Pyr PTS
   D-Mannose [extracellular] + Phosphoenolpyruvate [cytoplasm] → D-Mannose 6-phosphate [cytoplasm] + Pyruvate [cytoplasm]
   Genes: ERR2221145.contigs.RAST.CDS.877 or ERR2221145.contigs.RAST.CDS.2391 or ERR2221145.contigs.RAST.CDS.4945 or (unknown gene and (ERR2221145.contigs.RAST.CDS.4804 or ERR2221145.contigs.RAST.CDS.4942 or ERR2221145.contigs.RAST.CDS.182) and (ERR2221145.contigs.RAST.CDS.182 or ERR2221145.contigs.RAST.CDS.2393 or ERR2221145.contigs.RAST.CDS.4943 or ERR2221145.contigs.RAST.CDS.879 or ERR2221145.contigs.RAST.CDS.2289 or ERR2221145.contigs.RAST.CDS.4804) and ERR2221145.contigs.RAST.CDS.5781 and (ERR2221145.contigs.RAST.CDS.4944 or ERR2221145.contigs.RAST.CDS.878 or ERR2221145.contigs.RAST.CDS.2287))

84. L-methionyl-L-alanine transport via ABC system
   ATP [cytoplasm] + H2O [cytoplasm] + L-methionyl-L-alanine [extracellular] → ADP [cytoplasm] + H+ [cytoplasm] + L-methionyl-L-alanine [cytoplasm] + phosphate [cytoplasm]
   Genes: ERR2221145.contigs.RAST.CDS.871 or ERR2221145.contigs.RAST.CDS.5493 or ERR2221145.contigs.RAST.CDS.2248 or ERR2221145.contigs.RAST.CDS.297 or ERR2221145.contigs.RAST.CDS.199 or ERR2221145.contigs.RAST.CDS.4936 or ERR2221145.contigs.RAST.CDS.299 or ERR2221145.contigs.RAST.CDS.869 or ERR2221145.contigs.RAST.CDS.2249 or ERR2221145.contigs.RAST.CDS.198 or ERR2221145.contigs.RAST.CDS.298 or ERR2221145.contigs.RAST.CDS.872 or ERR2221145.contigs.RAST.CDS.4935 or ERR2221145.contigs.RAST.CDS.5492 or ERR2221145.contigs.RAST.CDS.194 or ERR2221145.contigs.RAST.CDS.5494 or ERR2221145.contigs.RAST.CDS.4141 or ERR2221145.contigs.RAST.CDS.2252 or ERR2221145.contigs.RAST.CDS.4934 or ERR2221145.contigs.RAST.CDS.296 or ERR2221145.contigs.RAST.CDS.873

85. D-methionine transport via ABC system
   ATP [cytoplasm] + H2O [cytoplasm] + D-Methionine [extracellular] → ADP [cytoplasm] + H+ [cytoplasm] + D-Methionine [cytoplasm] + phosphate [cytoplasm]
   Genes: ERR2221145.contigs.RAST.CDS.3000 and ERR2221145.contigs.RAST.CDS.2999 and unknown gene

86. L-methionine S-oxide transport via ABC system
   ATP [cytoplasm] + H2O [cytoplasm] + L-Methionine Sulfoxide [extracellular] → ADP [cytoplasm] + H+ [cytoplasm] + L-Methionine Sulfoxide [cytoplasm] + phosphate [cytoplasm]
   Genes: unknown gene and ERR2221145.contigs.RAST.CDS.2999 and ERR2221145.contigs.RAST.CDS.3000

87. L-methionine R-oxide transport via ABC system
   ATP [cytoplasm] + H2O [cytoplasm] + L-methionine-R-sulfoxide [extracellular] → ADP [cytoplasm] + H+ [cytoplasm] + L-methionine-R-sulfoxide [cytoplasm] + phosphate [cytoplasm]
   Genes: ERR2221145.contigs.RAST.CDS.3000 and unknown gene and ERR2221145.contigs.RAST.CDS.2999

88. L-methionine transport via ABC system
   ATP [cytoplasm] + H2O [cytoplasm] + L-methionine [extracellular] → ADP [cytoplasm] + H+ [cytoplasm] + L-methionine [cytoplasm] + phosphate [cytoplasm]
   Genes: ERR2221145.contigs.RAST.CDS.3000 and ERR2221145.contigs.RAST.CDS.2999 and unknown gene

89. Menaquinone secretion (menaquinone 7)
   Menaquinone 7 [extracellular] → Menaquinone 7 [cytoplasm]

90. mannitol transport via PEP:Pyr PTS
   D-Mannitol [extracellular] + Phosphoenolpyruvate [cytoplasm] → D-Mannitol 1-phosphate [cytoplasm] + Pyruvate [cytoplasm]
   Genes: ERR2221145.contigs.RAST.CDS.5781 and unknown genes

91. manganese transport in via proton symport
   H+ [extracellular] + Mn2+ [extracellular] → H+ [cytoplasm] + Mn2+ [cytoplasm]
   Genes: ERR2221145.contigs.RAST.CDS.1288

92. MOPS transport via ABC system
   ATP [cytoplasm] + H2O [cytoplasm] + 3-(n-Morpholino)Propanesulfonic Acid [extracellular] → ADP [cytoplasm] + H+ [cytoplasm] + 3-(n-Morpholino)Propanesulfonic Acid [cytoplasm] + phosphate [cytoplasm]
   Genes: (ERR2221145.contigs.RAST.CDS.525 or ERR2221145.contigs.RAST.CDS.2612) and ERR2221145.contigs.RAST.CDS.527 and ERR2221145.contigs.RAST.CDS.526

93. methanesulfonate transport via ABC system (periplasm)
   ATP [cytoplasm] + H2O [cytoplasm] + methanesulfonate [extracellular] → ADP [cytoplasm] + H+ [cytoplasm] + methanesulfonate [cytoplasm] + phosphate [cytoplasm]
   Genes: ERR2221145.contigs.RAST.CDS.526 and ERR2221145.contigs.RAST.CDS.527 and (ERR2221145.contigs.RAST.CDS.525 or ERR2221145.contigs.RAST.CDS.2612)

94. Sodium Proton Antiporter (H:Na Is 1:1)
   H+ [extracellular] + Sodium [cytoplasm] ⇌ H+ [cytoplasm] + Sodium [extracellular]
   Genes: ERR2221145.contigs.RAST.CDS.5119 or ERR2221145.contigs.RAST.CDS.1323 or ((ERR2221145.contigs.RAST.CDS.294 or ERR2221145.contigs.RAST.CDS.5553 or ERR2221145.contigs.RAST.CDS.1547 or ERR2221145.contigs.RAST.CDS.2395) and (ERR2221145.contigs.RAST.CDS.1323 or ERR2221145.contigs.RAST.CDS.5119))

95. Transport of Ammonium ion, EC 3.2.1.18
   Ammonium [extracellular] ⇌ Ammonium [cytoplasm]

96. NMN permease
   NMN [extracellular] → NMN [cytoplasm]

97. O2 transport in via diffusion
   O2 [extracellular] → O2 [cytoplasm]

98. Octadecanoate transport via proton symport
   H+ [extracellular] + octadecanoate (n-C18:0) [extracellular] → H+ [cytoplasm] + octadecanoate (n-C18:0) [cytoplasm]

99. Lead (Pb+2) ABC transporter
   ATP [cytoplasm] + H2O [cytoplasm] + Lead [cytoplasm] → ADP [cytoplasm] + H+ [cytoplasm] + Lead [extracellular] + phosphate [cytoplasm]
   Genes: ERR2221145.contigs.RAST.CDS.4196 or ERR2221145.contigs.RAST.CDS.3679 or ERR2221145.contigs.RAST.CDS.5962 or ERR2221145.contigs.RAST.CDS.2242 or ERR2221145.contigs.RAST.CDS.6033

100. L-phenylalanine reversible transport via proton symport
   H+ [extracellular] + L-phenylalanine [extracellular] ⇌ H+ [cytoplasm] + L-phenylalanine [cytoplasm]

101. phosphate transport via ABC system, EC 3.6.3.27
   ATP [cytoplasm] + H2O [cytoplasm] + phosphate [extracellular] → ADP [cytoplasm] + H+ [cytoplasm] + 2 phosphate [cytoplasm]
   Genes: ERR2221145.contigs.RAST.CDS.2301 and ERR2221145.contigs.RAST.CDS.2302 and ERR2221145.contigs.RAST.CDS.2300 and (ERR2221145.contigs.RAST.CDS.2486 or ERR2221145.contigs.RAST.CDS.4679 or ERR2221145.contigs.RAST.CDS.2303)

102. PIt6b irreversible
   H+ [extracellular] + phosphate [extracellular] → H+ [cytoplasm] + phosphate [cytoplasm]
   Genes: ERR2221145.contigs.RAST.CDS.4159

103. PIt7ir
   3 Sodium [extracellular] + phosphate [extracellular] → 3 Sodium [cytoplasm] + phosphate [cytoplasm]
   Genes: ERR2221145.contigs.RAST.CDS.4324 or ERR2221145.contigs.RAST.CDS.1061

104. Pantothenate sodium symporter
   Sodium [extracellular] + (R)-Pantothenate [extracellular] → Sodium [cytoplasm] + (R)-Pantothenate [cytoplasm]

105. Diphosphate export via proton symport
   H+ [cytoplasm] + Diphosphate [cytoplasm] → H+ [extracellular] + Diphosphate [extracellular]
   Genes: ERR2221145.contigs.RAST.CDS.4159

106. proline transporter
   Sodium [extracellular] + L-proline [extracellular] ⇌ Sodium [cytoplasm] + L-proline [cytoplasm]
   Genes: ERR2221145.contigs.RAST.CDS.5083 or ERR2221145.contigs.RAST.CDS.3036 or ERR2221145.contigs.RAST.CDS.4885

107. Putrescine-ABC transport, EC 3.6.3.31
   ATP [cytoplasm] + H2O [cytoplasm] + Putrescine [extracellular] → ADP [cytoplasm] + H+ [cytoplasm] + phosphate [cytoplasm] + Putrescine [cytoplasm]
   Genes: unknown gene and (ERR2221145.contigs.RAST.CDS.2222 or ERR2221145.contigs.RAST.CDS.3142 or ERR2221145.contigs.RAST.CDS.548 or ERR2221145.contigs.RAST.CDS.2320 or ERR2221145.contigs.RAST.CDS.4051) and (ERR2221145.contigs.RAST.CDS.2224 or ERR2221145.contigs.RAST.CDS.547) and (ERR2221145.contigs.RAST.CDS.546 or ERR2221145.contigs.RAST.CDS.2223) and unknown gene and (ERR2221145.contigs.RAST.CDS.549 or ERR2221145.contigs.RAST.CDS.2225) and unknown gene

108. riboflavin transport in via proton symport reversible
   H+ [extracellular] + Riboflavin [extracellular] ⇌ H+ [cytoplasm] + Riboflavin [cytoplasm]
   Genes: ERR2221145.contigs.RAST.CDS.4871

109. salicin transport via PEP:Pyr PTS
   Phosphoenolpyruvate [cytoplasm] + Salicin [extracellular] → Pyruvate [cytoplasm] + Salicin 6-phosphate [cytoplasm]
   Genes: (ERR2221145.contigs.RAST.CDS.247 or ERR2221145.contigs.RAST.CDS.5998 or ERR2221145.contigs.RAST.CDS.2453 or ERR2221145.contigs.RAST.CDS.5785 or ERR2221145.contigs.RAST.CDS.3313) and unknown gene and ERR2221145.contigs.RAST.CDS.5781 and (ERR2221145.contigs.RAST.CDS.5785 or ERR2221145.contigs.RAST.CDS.5998 or ERR2221145.contigs.RAST.CDS.2453 or ERR2221145.contigs.RAST.CDS.3313 or ERR2221145.contigs.RAST.CDS.247) and (ERR2221145.contigs.RAST.CDS.247 or ERR2221145.contigs.RAST.CDS.3313 or ERR2221145.contigs.RAST.CDS.5998 or ERR2221145.contigs.RAST.CDS.2453 or ERR2221145.contigs.RAST.CDS.5785)

110. D sorbitol transport via PEPPyr PTS
   Phosphoenolpyruvate [cytoplasm] + D-glucitol [extracellular] → Pyruvate [cytoplasm] + D-Sorbitol 6-phosphate [cytoplasm]
   Genes: unknown gene and ERR2221145.contigs.RAST.CDS.5781 and unknown genes

111. L-serine reversible transport via proton symport
   H+ [extracellular] + L-serine [extracellular] ⇌ H+ [cytoplasm] + L-serine [cytoplasm]

112. Siroheme transport via ABC system
   ATP [cytoplasm] + H2O [cytoplasm] + Siroheme [extracellular] → ADP [cytoplasm] + H+ [cytoplasm] + phosphate [cytoplasm] + Siroheme [cytoplasm]

113. sulfate transport in via proton symport
   H+ [extracellular] + sulfate [extracellular] ⇌ H+ [cytoplasm] + sulfate [cytoplasm]
   Genes: ERR2221145.contigs.RAST.CDS.5812

114. spermidine transport via ABC system, EC 3.6.3.31
   ATP [cytoplasm] + H2O [cytoplasm] + Spermidine [extracellular] → ADP [cytoplasm] + H+ [cytoplasm] + phosphate [cytoplasm] + Spermidine [cytoplasm]
   Genes: (ERR2221145.contigs.RAST.CDS.546 or ERR2221145.contigs.RAST.CDS.2223) and (ERR2221145.contigs.RAST.CDS.548 or ERR2221145.contigs.RAST.CDS.4051 or ERR2221145.contigs.RAST.CDS.2320 or ERR2221145.contigs.RAST.CDS.3142 or ERR2221145.contigs.RAST.CDS.2222) and (ERR2221145.contigs.RAST.CDS.2224 or ERR2221145.contigs.RAST.CDS.547) and unknown genes and (ERR2221145.contigs.RAST.CDS.2225 or ERR2221145.contigs.RAST.CDS.549) and unknown gene

115. succinate transport via proton symport
   H+ [extracellular] + Succinate [extracellular] ⇌ H+ [cytoplasm] + Succinate [cytoplasm]

116. sucrose transport via PEP:Pyr PTS, EC 2.7.1.69
   Phosphoenolpyruvate [cytoplasm] + Sucrose [extracellular] → Pyruvate [cytoplasm] + Sucrose 6-phosphate [cytoplasm]
   Genes: ERR2221145.contigs.RAST.CDS.5781 and ERR2221145.contigs.RAST.CDS.5749 and ERR2221145.contigs.RAST.CDS.5749 and unknown gene

117. sulfoacetate transport via ABC system
   ATP [cytoplasm] + H2O [cytoplasm] + sulfoacetate [extracellular] → ADP [cytoplasm] + H+ [cytoplasm] + phosphate [cytoplasm] + sulfoacetate [cytoplasm]
   Genes: (ERR2221145.contigs.RAST.CDS.525 or ERR2221145.contigs.RAST.CDS.2612) and ERR2221145.contigs.RAST.CDS.527 and ERR2221145.contigs.RAST.CDS.526

118. taurine transport via ABC system, EC 3.6.3.36
   ATP [cytoplasm] + H2O [cytoplasm] + Taurine [extracellular] → ADP [cytoplasm] + H+ [cytoplasm] + phosphate [cytoplasm] + Taurine [cytoplasm]
   Genes: ERR2221145.contigs.RAST.CDS.527 and ERR2221145.contigs.RAST.CDS.526 and (ERR2221145.contigs.RAST.CDS.525 or ERR2221145.contigs.RAST.CDS.2612)

119. thiamine transport via ABC system
   ATP [cytoplasm] + H2O [cytoplasm] + Thiamin [extracellular] → ADP [cytoplasm] + H+ [cytoplasm] + phosphate [cytoplasm] + Thiamin [cytoplasm]
   Genes: unknown genes and ERR2221145.contigs.RAST.CDS.2322

120. Thiamine Transport in via Proton Antiport
   H+ [cytoplasm] + Thiamin [extracellular] ⇌ H+ [extracellular] + Thiamin [cytoplasm]
   Genes: ERR2221145.contigs.RAST.CDS.4308 or ERR2221145.contigs.RAST.CDS.2305

121. trehalose transport via PEP:Pyr PTS, EC 2.7.1.69
   Phosphoenolpyruvate [cytoplasm] + Trehalose [extracellular] → Pyruvate [cytoplasm] + alpha,alpha-Trehalose 6-phosphate [cytoplasm]
   Genes: ERR2221145.contigs.RAST.CDS.4400 and ERR2221145.contigs.RAST.CDS.4400 and unknown gene and ERR2221145.contigs.RAST.CDS.5781

122. L-tyrosine reversible transport via proton symport
   H+ [extracellular] + L-tyrosine [extracellular] ⇌ H+ [cytoplasm] + L-tyrosine [cytoplasm]

123. uracil transport in via proton symport
   H+ [extracellular] + uracil [extracellular] → H+ [cytoplasm] + uracil [cytoplasm]
   Genes: ERR2221145.contigs.RAST.CDS.4308 or ERR2221145.contigs.RAST.CDS.2305 or ERR2221145.contigs.RAST.CDS.5433

124. L-valine transport via ABC system
   ATP [cytoplasm] + H2O [cytoplasm] + L-valine [extracellular] → ADP [cytoplasm] + H+ [cytoplasm] + phosphate [cytoplasm] + L-valine [cytoplasm]
   Genes: ERR2221145.contigs.RAST.CDS.716 or ERR2221145.contigs.RAST.CDS.3554 or ERR2221145.contigs.RAST.CDS.704 or ERR2221145.contigs.RAST.CDS.5126 or ERR2221145.contigs.RAST.CDS.1464 or ERR2221145.contigs.RAST.CDS.4516 or ERR2221145.contigs.RAST.CDS.1771 or ERR2221145.contigs.RAST.CDS.2083 or ERR2221145.contigs.RAST.CDS.1414 or ERR2221145.contigs.RAST.CDS.575 or ERR2221145.contigs.RAST.CDS.1410 or ERR2221145.contigs.RAST.CDS.4520 or ERR2221145.contigs.RAST.CDS.1775 or ERR2221145.contigs.RAST.CDS.579 or ERR2221145.contigs.RAST.CDS.3550 or ERR2221145.contigs.RAST.CDS.2079 or ERR2221145.contigs.RAST.CDS.708 or ERR2221145.contigs.RAST.CDS.720 or ERR2221145.contigs.RAST.CDS.1468 or ERR2221145.contigs.RAST.CDS.4518 or ERR2221145.contigs.RAST.CDS.718 or ERR2221145.contigs.RAST.CDS.1773 or ERR2221145.contigs.RAST.CDS.577 or ERR2221145.contigs.RAST.CDS.5282 or ERR2221145.contigs.RAST.CDS.1466 or ERR2221145.contigs.RAST.CDS.706 or ERR2221145.contigs.RAST.CDS.2081 or ERR2221145.contigs.RAST.CDS.3552 or ERR2221145.contigs.RAST.CDS.1412 or ERR2221145.contigs.RAST.CDS.1413 or ERR2221145.contigs.RAST.CDS.576 or ERR2221145.contigs.RAST.CDS.2082 or ERR2221145.contigs.RAST.CDS.1772 or ERR2221145.contigs.RAST.CDS.5125 or ERR2221145.contigs.RAST.CDS.705 or ERR2221145.contigs.RAST.CDS.3553 or ERR2221145.contigs.RAST.CDS.4517 or ERR2221145.contigs.RAST.CDS.1465 or ERR2221145.contigs.RAST.CDS.717 or ERR2221145.contigs.RAST.CDS.1774 or ERR2221145.contigs.RAST.CDS.578 or ERR2221145.contigs.RAST.CDS.2080 or ERR2221145.contigs.RAST.CDS.1467 or ERR2221145.contigs.RAST.CDS.719 or ERR2221145.contigs.RAST.CDS.3551 or ERR2221145.contigs.RAST.CDS.5123 or ERR2221145.contigs.RAST.CDS.4519 or ERR2221145.contigs.RAST.CDS.707 or ERR2221145.contigs.RAST.CDS.1411

125. L-valine reversible transport via proton symport
   H+ [extracellular] + L-valine [extracellular] ⇌ H+ [cytoplasm] + L-valine [cytoplasm]
   Genes: ERR2221145.contigs.RAST.CDS.4133 or ERR2221145.contigs.RAST.CDS.1797

126. xanthine transport in via proton symport
   H+ [extracellular] + Xanthine [extracellular] → H+ [cytoplasm] + Xanthine [cytoplasm]
   Genes: ERR2221145.contigs.RAST.CDS.5296 or ERR2221145.contigs.RAST.CDS.609

127. D-xylose transport via ABC system
   ATP [cytoplasm] + H2O [cytoplasm] + aldehydo-D-xylose [extracellular] → ADP [cytoplasm] + H+ [cytoplasm] + phosphate [cytoplasm] + aldehydo-D-xylose [cytoplasm]
   Genes: ERR2221145.contigs.RAST.CDS.4236 and unknown genes

128. D-Xylose Reversible Transport
   aldehydo-D-xylose [extracellular] ⇌ aldehydo-D-xylose [cytoplasm]
   Genes: ERR2221145.contigs.RAST.CDS.3956 or ERR2221145.contigs.RAST.CDS.3947

129. zinc transport via ABC system, EC 3.6.3.5
   ATP [cytoplasm] + H2O [cytoplasm] + Zinc [extracellular] → ADP [cytoplasm] + H+ [cytoplasm] + phosphate [cytoplasm] + Zinc [cytoplasm]
   Genes: ERR2221145.contigs.RAST.CDS.817 and ERR2221145.contigs.RAST.CDS.818 and ERR2221145.contigs.RAST.CDS.819

130. Major Facilitator (Mfs) Tcdb:2.A.18.6.3
   L-glutamate [extracellular] + Sodium [extracellular] → L-glutamate [cytoplasm] + Sodium [cytoplasm]
   Genes: ERR2221145.contigs.RAST.CDS.442 or ERR2221145.contigs.RAST.CDS.5076 or ERR2221145.contigs.RAST.CDS.188 or ERR2221145.contigs.RAST.CDS.4257 or ERR2221145.contigs.RAST.CDS.370 or ERR2221145.contigs.RAST.CDS.4256

131. Major Facilitator(MFS) TCDB:2.A.1.14.6
   Chloride [extracellular] ⇌ Chloride [cytoplasm]

132. Copper transport via ABC system, EC 3.6.3.4
   ATP [cytoplasm] + Cu2+ [extracellular] + H2O [cytoplasm] → ADP [cytoplasm] + Cu2+ [cytoplasm] + H+ [cytoplasm] + phosphate [cytoplasm]
   Genes: ERR2221145.contigs.RAST.CDS.6033 or ERR2221145.contigs.RAST.CDS.4196 or ERR2221145.contigs.RAST.CDS.5962 or ERR2221145.contigs.RAST.CDS.3679 or ERR2221145.contigs.RAST.CDS.2242

133. Copper export via ATPase, EC 3.6.3, 3.6.3.4
   ATP [cytoplasm] + Cu2+ [cytoplasm] + H2O [cytoplasm] → ADP [cytoplasm] + Cu2+ [extracellular] + H+ [cytoplasm] + phosphate [cytoplasm]
   Genes: ERR2221145.contigs.RAST.CDS.4196 or ERR2221145.contigs.RAST.CDS.5962 or ERR2221145.contigs.RAST.CDS.3679 or ERR2221145.contigs.RAST.CDS.2242 or ERR2221145.contigs.RAST.CDS.6033

134. H+/K+ Gastric/Non-Gastric P-ATPase And ABC ATPase, EC 3.6.3.10, 3.6.3.12
   ATP [cytoplasm] + H2O [cytoplasm] + potassium [extracellular] → ADP [cytoplasm] + H+ [extracellular] + potassium [cytoplasm] + phosphate [cytoplasm]
   Genes: ERR2221145.contigs.RAST.CDS.5403 or ERR2221145.contigs.RAST.CDS.5402 or ERR2221145.contigs.RAST.CDS.5404

135. potassium transport via uniport reversible (facilitated diffusion)
   potassium [extracellular] ⇌ potassium [cytoplasm]

136. potassium proton antiporter irreversible
   H+ [extracellular] + potassium [cytoplasm] → H+ [cytoplasm] + potassium [extracellular]
   Genes: ERR2221145.contigs.RAST.CDS.4461 or ERR2221145.contigs.RAST.CDS.820 or ERR2221145.contigs.RAST.CDS.6186 or ERR2221145.contigs.RAST.CDS.5410 or ERR2221145.contigs.RAST.CDS.5408 or ERR2221145.contigs.RAST.CDS.5414 or ERR2221145.contigs.RAST.CDS.6187 or ERR2221145.contigs.RAST.CDS.4462 or ERR2221145.contigs.RAST.CDS.5409 or ERR2221145.contigs.RAST.CDS.821 or ERR2221145.contigs.RAST.CDS.5413

137. magnesium transport via ABC system, EC 3.6.3.2
   ATP [cytoplasm] + H2O [cytoplasm] + magnesium [extracellular] → ADP [cytoplasm] + H+ [cytoplasm] + magnesium [cytoplasm] + phosphate [cytoplasm]

138. magnesium transport in/out via permease (no H+)
   magnesium [cytoplasm] ⇌ magnesium [extracellular]
   Genes: ERR2221145.contigs.RAST.CDS.4079

139. D-ribose transport out via ABC system
   ATP [cytoplasm] + H2O [cytoplasm] + D-ribose [cytoplasm] → ADP [cytoplasm] + H+ [cytoplasm] + phosphate [cytoplasm] + D-ribose [extracellular]
   Genes: (ERR2221145.contigs.RAST.CDS.3328 or ERR2221145.contigs.RAST.CDS.3610 or ERR2221145.contigs.RAST.CDS.2719) and (ERR2221145.contigs.RAST.CDS.2715 or ERR2221145.contigs.RAST.CDS.4914 or ERR2221145.contigs.RAST.CDS.2405) and (ERR2221145.contigs.RAST.CDS.923 or ERR2221145.contigs.RAST.CDS.1696 or ERR2221145.contigs.RAST.CDS.2400 or ERR2221145.contigs.RAST.CDS.655 or ERR2221145.contigs.RAST.CDS.3327 or ERR2221145.contigs.RAST.CDS.3338 or ERR2221145.contigs.RAST.CDS.3611 or ERR2221145.contigs.RAST.CDS.887 or ERR2221145.contigs.RAST.CDS.4916 or ERR2221145.contigs.RAST.CDS.6211 or ERR2221145.contigs.RAST.CDS.2892 or ERR2221145.contigs.RAST.CDS.2374 or ERR2221145.contigs.RAST.CDS.4283 or ERR2221145.contigs.RAST.CDS.2716 or ERR2221145.contigs.RAST.CDS.4924 or ERR2221145.contigs.RAST.CDS.1325 or ERR2221145.contigs.RAST.CDS.2843 or ERR2221145.contigs.RAST.CDS.1168 or ERR2221145.contigs.RAST.CDS.2295 or ERR2221145.contigs.RAST.CDS.3923) and (ERR2221145.contigs.RAST.CDS.6212 or ERR2221145.contigs.RAST.CDS.5305 or ERR2221145.contigs.RAST.CDS.3339 or ERR2221145.contigs.RAST.CDS.316 or ERR2221145.contigs.RAST.CDS.2046 or ERR2221145.contigs.RAST.CDS.925 or ERR2221145.contigs.RAST.CDS.1697 or ERR2221145.contigs.RAST.CDS.2744 or ERR2221145.contigs.RAST.CDS.4087 or ERR2221145.contigs.RAST.CDS.2401 or ERR2221145.contigs.RAST.CDS.3333 or ERR2221145.contigs.RAST.CDS.2027 or ERR2221145.contigs.RAST.CDS.2893 or ERR2221145.contigs.RAST.CDS.5281 or ERR2221145.contigs.RAST.CDS.2376 or ERR2221145.contigs.RAST.CDS.1326 or ERR2221145.contigs.RAST.CDS.2717 or ERR2221145.contigs.RAST.CDS.1056 or ERR2221145.contigs.RAST.CDS.3561 or ERR2221145.contigs.RAST.CDS.3331 or ERR2221145.contigs.RAST.CDS.3612 or ERR2221145.contigs.RAST.CDS.5790 or ERR2221145.contigs.RAST.CDS.656 or ERR2221145.contigs.RAST.CDS.1166 or ERR2221145.contigs.RAST.CDS.2294 or ERR2221145.contigs.RAST.CDS.4915 or ERR2221145.contigs.RAST.CDS.684 or ERR2221145.contigs.RAST.CDS.4837 or ERR2221145.contigs.RAST.CDS.467 or ERR2221145.contigs.RAST.CDS.3999 or ERR2221145.contigs.RAST.CDS.2229 or ERR2221145.contigs.RAST.CDS.888 or ERR2221145.contigs.RAST.CDS.3326)

140. D-ribose transport via ABC system, EC 3.6.3.17
   ATP [cytoplasm] + H2O [cytoplasm] + D-ribose [extracellular] → ADP [cytoplasm] + H+ [cytoplasm] + phosphate [cytoplasm] + D-ribose [cytoplasm]
   Genes: (ERR2221145.contigs.RAST.CDS.3923 or ERR2221145.contigs.RAST.CDS.2295 or ERR2221145.contigs.RAST.CDS.1168 or ERR2221145.contigs.RAST.CDS.2843 or ERR2221145.contigs.RAST.CDS.2716 or ERR2221145.contigs.RAST.CDS.4924 or ERR2221145.contigs.RAST.CDS.1325 or ERR2221145.contigs.RAST.CDS.4283 or ERR2221145.contigs.RAST.CDS.2892 or ERR2221145.contigs.RAST.CDS.6211 or ERR2221145.contigs.RAST.CDS.2374 or ERR2221145.contigs.RAST.CDS.4916 or ERR2221145.contigs.RAST.CDS.887 or ERR2221145.contigs.RAST.CDS.3611 or ERR2221145.contigs.RAST.CDS.3327 or ERR2221145.contigs.RAST.CDS.3338 or ERR2221145.contigs.RAST.CDS.655 or ERR2221145.contigs.RAST.CDS.2400 or ERR2221145.contigs.RAST.CDS.1696 or ERR2221145.contigs.RAST.CDS.923) and (ERR2221145.contigs.RAST.CDS.2715 or ERR2221145.contigs.RAST.CDS.4914 or ERR2221145.contigs.RAST.CDS.2405) and (ERR2221145.contigs.RAST.CDS.3328 or ERR2221145.contigs.RAST.CDS.2719 or ERR2221145.contigs.RAST.CDS.3610) and (ERR2221145.contigs.RAST.CDS.3326 or ERR2221145.contigs.RAST.CDS.2229 or ERR2221145.contigs.RAST.CDS.3999 or ERR2221145.contigs.RAST.CDS.888 or ERR2221145.contigs.RAST.CDS.1166 or ERR2221145.contigs.RAST.CDS.4915 or ERR2221145.contigs.RAST.CDS.467 or ERR2221145.contigs.RAST.CDS.4837 or ERR2221145.contigs.RAST.CDS.684 or ERR2221145.contigs.RAST.CDS.2294 or ERR2221145.contigs.RAST.CDS.3331 or ERR2221145.contigs.RAST.CDS.3561 or ERR2221145.contigs.RAST.CDS.5790 or ERR2221145.contigs.RAST.CDS.3612 or ERR2221145.contigs.RAST.CDS.1056 or ERR2221145.contigs.RAST.CDS.656 or ERR2221145.contigs.RAST.CDS.1326 or ERR2221145.contigs.RAST.CDS.2717 or ERR2221145.contigs.RAST.CDS.2893 or ERR2221145.contigs.RAST.CDS.2376 or ERR2221145.contigs.RAST.CDS.5281 or ERR2221145.contigs.RAST.CDS.4087 or ERR2221145.contigs.RAST.CDS.2401 or ERR2221145.contigs.RAST.CDS.2027 or ERR2221145.contigs.RAST.CDS.3333 or ERR2221145.contigs.RAST.CDS.2046 or ERR2221145.contigs.RAST.CDS.1697 or ERR2221145.contigs.RAST.CDS.2744 or ERR2221145.contigs.RAST.CDS.925 or ERR2221145.contigs.RAST.CDS.6212 or ERR2221145.contigs.RAST.CDS.5305 or ERR2221145.contigs.RAST.CDS.316 or ERR2221145.contigs.RAST.CDS.3339)